One subsystem of Geobacter sulfurreducens KN400 (jmcamza/biotech-strains-gems), a genome-scale metabolic model of Geobacter sulfurreducens KN400: 5 reactions and 6 genes.
The model file names no subsystems; reactions are grouped by the subsystem or pathway that their identifiers have in BiGG, VMH, KEGG or MetaCyc, so a group may be only a fragment of its pathway.

1. Ribose-5-phosphate isomerase, EC 5.3.1.6
   Alpha-D-Ribose 5-phosphate ⇌ D-Ribulose 5-phosphate  (cytosol)
   Genes: WP_010942251.1

2. Ribulose 5-phosphate 3-epimerase, EC 5.1.3.1
   D-Ribulose 5-phosphate ⇌ D-Xylulose 5-phosphate  (cytosol)
   Genes: WP_010943985.1

3. Transketolase, EC 2.2.1.1
   Alpha-D-Ribose 5-phosphate + D-Xylulose 5-phosphate ⇌ Glyceraldehyde 3-phosphate + Sedoheptulose 7-phosphate  (cytosol)
   Genes: WP_014552186.1 or (WP_014552025.1 and WP_014552026.1)

4. Transaldolase, EC 2.2.1.2
   Glyceraldehyde 3-phosphate + Sedoheptulose 7-phosphate ⇌ D-Erythrose 4-phosphate + D-Fructose 6-phosphate  (cytosol)
   Genes: WP_010943606.1

5. Transketolase, EC 2.2.1.1
   D-Erythrose 4-phosphate + D-Xylulose 5-phosphate ⇌ D-Fructose 6-phosphate + Glyceraldehyde 3-phosphate  (cytosol)
   Genes: WP_014552186.1 or (WP_014552025.1 and WP_014552026.1)

Subsystem: Pentose phosphate pathway